One subsystem of filtered-Reactions.tbl (DriesClose/Validation-PaRMMoSaHN), a genome-scale metabolic model of an organism or community that the file does not name: 3 reactions and 2 genes.

- ATP + 2-Dehydro-D-gluconate => ADP + 6-Phospho-2-dehydro-D-gluconate in the cytosol. ATP:2-dehydro-D-gluconate 6-phosphate (EC 2.7.1.13), encoded by MAHDIM_09185.
- NADH + 6-Phospho-2-dehydro-D-gluconate => NAD + 6-Phospho-D-gluconate in the cytosol. 6-Phospho-2-dehydro-D-gluconate:NAD+ 2-oxidoreductase (EC 1.1.1.43), encoded by MAHDIM_12565.
- NADPH + 6-Phospho-2-dehydro-D-gluconate => NADP + 6-Phospho-D-gluconate in the cytosol. 6-phospho-D-gluconate:NADP+ 2-oxidoreductase (EC 1.1.1.43), encoded by MAHDIM_12565.

Genes: MAHDIM_12565, MAHDIM_09185

Subsystem: glucose degradation (oxidative)